Cardiolipin Biosynthesis CL(20:5(5Z,8Z,11Z,14Z,17Z)/16:0/22:6(4Z,7Z,10Z,13Z,16Z,19Z)/20:3(11Z,14Z,17Z)) (SMP0682322)

Organism: Rattus norvegicus
Category: Metabolite Pathway / Metabolic

Description:
Cardiolipin (CL) is an important component of the inner mitochondrial membrane where it constitutes about 20% of the total lipid composition. It is essential for the optimal function of numerous enzymes that are involved in mitochondrial energy metabolism (Wikipedia). Cardiolipin biosynthesis occurs mainly in the mitochondria, but there also exists an alternative synthesis route for CDP-diacylglycerol that takes place in the endoplasmic reticulum. This second route may supplement this pathway. All membrane-localized enzymes are coloured dark green in the image. First, dihydroxyacetone phosphate (or glycerone phosphate) from glycolysis is used by the cytosolic enzyme glycerol-3-phosphate dehydrogenase [NAD(+)] to synthesize sn-glycerol 3-phosphate. Second, the mitochondrial outer membrane enzyme glycerol-3-phosphate acyltransferase esterifies an acyl-group to the sn-1 position of sn-glycerol 3-phosphate to form 1-acyl-sn-glycerol 3-phosphate (lysophosphatidic acid or LPA). Third, the enzyme 1-acyl-sn-glycerol-3-phosphate acyltransferase converts LPA into phosphatidic acid (PA or 1,2-diacyl-sn-glycerol 3-phosphate) by esterifying an acyl-group to the sn-2 position of the glycerol backbone. PA is then transferred to the inner mitochondrial membrane to continue cardiolipin synthesis. Fourth, magnesium-dependent phosphatidate cytidylyltransferase catalyzes the conversion of PA into CDP-diacylglycerol. Fifth, CDP-diacylglycerol--glycerol-3-phosphate 3-phosphatidyltransferase synthesizes phosphatidylglycerophosphate (PGP). Sixth, phosphatidylglycerophosphatase and protein-tyrosine phosphatase dephosphorylates PGP to form phosphatidylglycerol (PG). Last, cardiolipin synthase catalyzes the synthesis of cardiolipin by transferring a phosphatidyl group from a second CDP-diacylglycerol to PG. It requires a divalent metal cation cofactor.

References:
PMID 15057822, PMID 22673903, PMID 15489334, PMID 15632090